51123.0 (lanl/friendlyNets): Citrate cycle (TCA cycle)
Organism: [Eubacterium] saphenum
7 reactions and 10 genes.
The model file names no subsystems; reactions are grouped by the subsystem or pathway that their identifiers have in BiGG, VMH, KEGG or MetaCyc, so a group may be only a fragment of its pathway.

reaction | equation | compartment | EC | gene rule | PMID
rxn00799_c0: (S)-malate hydro-lyase (fumarate-forming) | L-Malate <-> H2O + Fumarate | cytosol | 4.2.1.2 | MCI7760205.1 or MCI7759853.1 | -
rxn01387_c0: Isocitrate:NADP+ oxidoreductase (decarboxylating) | Isocitrate + NADP <-> NADPH + H+ + Oxalosuccinate | cytosol | 1.1.1.42 | MCI7759977.1 | -
rxn00199_c0: oxalosuccinate carboxy-lyase (2-oxoglutarate-forming) | Oxalosuccinate + H+ -> 2-Oxoglutarate + CO2 | cytosol | 1.1.1.42, 4.1.1.- | MCI7759977.1 | -
rxn14048_c0: 2-oxoglutarate:ferredoxin oxidoreductase (decarboxylating) | CoA + 2-Oxoglutarate + 2 Oxidizedferredoxin -> CO2 + H+ + Succinyl-CoA + 2 Reducedferredoxin | cytosol | 1.2.7.3 | MCI7759466.1 or MCI7759464.1 or MCI7759465.1 | -
rxn01388_c0: isocitrate hydro-lyase (cis-aconitate-forming) | Isocitrate <-> cis-Aconitate + H2O | cytosol | 4.2.1.3 | MCI7759976.1 | -
rxn00974_c0: citrate hydro-lyase (cis-aconitate-forming) | Citrate <-> H2O + cis-Aconitate | cytosol | 4.2.1.3, 4.2.1.4 | MCI7759976.1 | -
rxn00256_c0: acetyl-CoA:oxaloacetate C-acetyltransferase (thioester-hydrolysing) | H2O + Acetyl-CoA + Oxaloacetate -> CoA + H+ + Citrate | cytosol | 2.3.3.1, 2.3.3.16, 2.3.3.3 | MCI7759365.1 or MCI7759990.1 or MCI7759979.1 | -

Genes: MCI7759977.1, MCI7760205.1, MCI7759853.1, MCI7759976.1, MCI7759365.1, MCI7759990.1, MCI7759979.1, MCI7759466.1, MCI7759464.1, MCI7759465.1